SRR9220585.asm1 (Gibbons-Lab/2021_microbiome_course_data): Propanoate metabolism
Organism: an organism or community that the file does not name
5 reactions and 11 genes.
The model file names no subsystems; reactions are grouped by the subsystem or pathway that their identifiers have in BiGG, VMH, KEGG or MetaCyc, so a group may be only a fragment of its pathway.

1. Acetyl-CoA synthase (propionate) (ACS2), EC 6.2.1.17
   ATP + CoA + Propionate (n-C3:0) -> AMP + Propanoyl-CoA + Diphosphate  (cytosol)
   Genes: k141_2075_1 or k141_36_42 or k141_456_58 or k141_597_65 or k141_871_9

2. PACPT_1
   CoA + Propionyladenylate <-> AMP + Propanoyl-CoA  (cytosol)
   Genes: k141_36_42 or k141_597_65 or k141_871_9

3. Propionyl-CoA carboxylase (PPCOAC), EC 6.4.1.3
   ATP + Bicarbonate + Propanoyl-CoA -> ADP + H+ + (S)-Methylmalonyl-CoA + Phosphate  (cytosol)
   Genes: k141_1694_40 or k141_182_5 or k141_743_2 or k141_87_74 or (k141_1342_13 and k141_743_3)

4. APAT_1
   ATP + Propionate (n-C3:0) <-> Propionyladenylate + Diphosphate  (cytosol)
   Genes: k141_36_42 or k141_597_65 or k141_871_9

5. (S)-Methylmalonate semialdehyde:NAD+ oxidoreductase (CoA-propanoylating) (MMTSAO), EC 1.2.1.27
   CoA + (S)-Methylmalonate semialdehyde + NAD+ -> CO2 + NADH + Propanoyl-CoA  (cytosol)